Path2Models BMID000000140809: Glutathione metabolism
Organism: Rickettsia prowazekii str. RpGvF24
4 reactions and 3 genes.
The model assigns no subsystems; reactions are grouped by the KEGG pathway of their KEGG reaction, so a group may be only a fragment of its pathway. Arrows are two-way because the pipeline did not curate directions.

1. Isocitrate:NADP+ oxidoreductase (decarboxylating) (MNXR31729_i), EC 1.1.1.42
   CO(2) + 2-oxoglutarate + NADPH <-> NADP(+) + isocitrate(3-)  (intracellular)
   Genes: MA7_01290
   KEGG R00267

2. RX:glutathione R-transferase (MNXR51629_i), EC 2.5.1.18
   hexyl group + R-S-Glutathione <-> glutathione + RX  (intracellular)
   Genes: MA7_02365
   KEGG R03522

3. L-cysteinylglycine dipeptidase (MNXR718_i), EC 3.4.11.1, 3.4.11.2, 3.4.11.23, 3.4.13.-, 3.4.13.18, 3.4.13.3
   H2O + L-cysteinylglycine <-> glycine + L-cysteine zwitterion  (intracellular)
   Genes: MA7_00685
   KEGG R00899

4. R04951 (MNXR15854_i), EC 3.4.11.1, 3.4.11.2, 3.4.11.23, 3.4.13.-
   H2O + R-S-Cysteinylglycine <-> S-alkyl-L-cysteine + glycine  (intracellular)
   Genes: MA7_00685
   KEGG R04951